iVnat (biosustain/iVnat): Geraniol degradation
Organism: an organism or community that the file does not name
5 reactions and 8 genes.
The model file names no subsystems; reactions are grouped by the subsystem or pathway that their identifiers have in BiGG, VMH, KEGG or MetaCyc, so a group may be only a fragment of its pathway.

- Geranial + H2O + NAD <=> NADH + 2 H plus + Geranic_acid in the cytosol_0. rxn07875 (EC 1.2.1.-, 1.2.1.86), encoded by PN96_RS03220_CDS_1 or PN96_RS02955_CDS_1 or PN96_RS03220 or PN96_RS02955.
- ATP + H2CO3 + Geranoyl_CoA <=> H plus + Isohexenyl glutaconyl CoA + ADP + Phosphate in the cytosol_0. geranoyl-CoA:carbon-dioxide ligase (ADP-forming) (EC 6.4.1.5), encoded by PN96_RS06105.
- H2O + R plus Citronellal + NAD <=> NADH + 2 H plus + Citronellate in the cytosol_0. rxn07876 (EC 1.2.1.-), encoded by PN96_RS03220 or PN96_RS02955 or PN96_RS03220_CDS_1 or PN96_RS02955_CDS_1.
- 3 Hydroxy 5 methylhex 4 enoyl CoA + NAD <=> NADH + H plus + 5 Methyl 3 oxo 4 hexenoyl CoA in the cytosol_0. 3-hydroxy-5-methylhex-4-enoyl-CoA:NAD+ oxidoreductase (EC 1.1.1.35), encoded by PN96_RS18945_CDS_1 or PN96_RS02850 or PN96_RS13415.
- H2O + S Citronellal + NAD <=> NADH + 2 H plus + Citronellate in the cytosol_0. rxn07885 (EC 1.2.1.-), encoded by PN96_RS03220 or PN96_RS02955 or PN96_RS02955_CDS_1 or PN96_RS03220_CDS_1.